Folate metabolism in Serratia liquefaciens ATCC 27592
Subsystem of AGORA 1.03 Serratia liquefaciens ATCC 27592, a genome-scale metabolic model of Serratia liquefaciens ATCC 27592. It holds 25 reactions and 22 genes.

1. 4-amino-4-deoxychorismate synthase (ADCS), EC 2.6.1.85
   chorismate + L-glutamine → 4-amino-4-deoxychorismate + L-glutamate(1-)  (cytosol)
   Genes: g.210587.CDS.4081 or g.210587.CDS.1901 or g.210587.CDS.2075

2. 4-aminobenzoate synthase (ADCL), EC 4.1.3.38
   4-amino-4-deoxychorismate → 4-Aminobenzoate + H+ + pyruvate  (cytosol)
   Genes: g.210587.CDS.1326

3. dihydropteroate synthase (DHPS)
   2-Amino-4-hydroxy-6-hydroxymethyl-7,8-dihydropteridine + 4-Aminobenzoate → Dihydropteroate + H2O  (cytosol)
   Genes: g.210587.CDS.478

4. dihydrofolate synthase (DHFS), EC 6.3.2.12, 6.3.2.17
   ATP + Dihydropteroate + L-glutamate(1-) → ADP + 7,8-Dihydrofolate + H+ + phosphate  (cytosol)
   Genes: g.210587.CDS.3365 and g.210587.CDS.3365

5. dihydrofolate reductase (DHFOR2)
   7,8-Dihydrofolate + NADP+ ⇌ Folate + NADPH  (cytosol)
   Genes: g.210587.CDS.2256 or (g.210587.CDS.1642 or g.210587.CDS.16)

6. Dihydrofolate Reductase (DHFR), EC 1.5.1.3
   7,8-Dihydrofolate + H+ + NADPH ⇌ NADP+ + 5,6,7,8-Tetrahydrofolate  (cytosol)
   Genes: g.210587.CDS.2256 or (g.210587.CDS.1642 or g.210587.CDS.16)

7. TetrahydrofolateL-glutamate gamma-ligase (ADP-forming) (FPGS_tm), EC 6.3.2.17
   ATP + L-glutamate(1-) + 5,6,7,8-Tetrahydrofolate → ADP + H+ + phosphate + Tetrahydrofolyl-[Glu](2)  (cytosol)
   Genes: g.210587.CDS.3365 and g.210587.CDS.3365

8. Glutamate formiminotransferase (EC 2.1.2.5) @ Glutamate formyltransferase (GLUFORT)
   5-Formiminotetrahydrofolate + L-glutamate(1-) ⇌ N-Formimidoyl-L-glutamate + H+ + 5,6,7,8-Tetrahydrofolate  (cytosol)
   Genes: g.210587.CDS.4772

9. Glycine Cleavage System (GLYCL), EC 1.4.4.2, 1.8.1.4, 2.1.2.10
   Glycine + NAD+ + 5,6,7,8-Tetrahydrofolate → CO2 + 5,10-Methylenetetrahydrofolate + NADH + Ammonium  (cytosol)
   Genes: g.210587.CDS.3690

10. methylenetetrahydrofolate reductase NADPH2 (METFR)
   5-Methyltetrahydrofolate + NADP+ ⇌ 2 H+ + 5,10-Methylenetetrahydrofolate + NADPH  (cytosol)
   Genes: g.210587.CDS.4301

11. Methylenetetrahydrofolate Dehydrogenase (NADP) (MTHFD), EC 1.5.1.5
   5,10-Methylenetetrahydrofolate + NADP+ ⇌ 5,10-Methenyltetrahydrofolate + NADPH  (cytosol)
   Genes: g.210587.CDS.1372 and g.210587.CDS.1372

12. aminomethyltransferase (FOMETR)
   5-formyltetrahydrofolate(2-) + H+ ⇌ H2O + 5,10-Methenyltetrahydrofolate  (cytosol)
   Genes: g.210587.CDS.3690

13. Methenyltetrahydrofolate Cyclohydrolase (MTHFC), EC 1.5.1.15, 3.5.4.9
   H2O + 5,10-Methenyltetrahydrofolate ⇌ 10-Formyltetrahydrofolate + H+  (cytosol)
   Genes: g.210587.CDS.1372 and g.210587.CDS.1372

14. Folylpolyglutamate Synthetase (10Fthf) (FPGS7)
   10-Formyltetrahydrofolate + ATP + 4 L-glutamate(1-) → 10-formyltetrahydrofolate-[Glu](5) + ADP + 3 H2O + H+ + phosphate  (cytosol)
   Genes: g.210587.CDS.3365 and g.210587.CDS.3365

15. formyltetrahydrofolate deformylase (FTHFD), EC 3.5.1.10
   10-Formyltetrahydrofolate + H2O → Formate + H+ + 5,6,7,8-Tetrahydrofolate  (cytosol)
   Genes: g.210587.CDS.2875

16. 5-Methyltetrahydrofolate:NAD+ Oxidoreductase / Ec:1.5.1.20 (r0792)
   5-Methyltetrahydrofolate + NAD+ ⇌ 2 H+ + 5,10-Methylenetetrahydrofolate + NADH  (cytosol)
   Genes: g.210587.CDS.4301

17. dihydropteroate synthase (FOLD3), EC 2.5.1.15
   2-Amino-4-hydroxy-6-hydroxymethyl-7,8-dihydropteridine diphosphate + 4-Aminobenzoate → Dihydropteroate + Diphosphate  (cytosol)
   Genes: g.210587.CDS.478

18. alkaline phosphatase (Dihydroneopterin) (AKP1), EC 3.1.3.1
   7,8-dihydroneopterin 3-triphosphate(4-) + 3 H2O → Dihydroneopterin + 2 H+ + 3 phosphate  (cytosol)
   Genes: g.210587.CDS.1267

19. dihydroneopterin aldolase (DHNPA)
   Dihydroneopterin → 2-Amino-4-hydroxy-6-hydroxymethyl-7,8-dihydropteridine + glycolaldehyde  (cytosol)
   Genes: g.210587.CDS.3893

20. 2-amino-4-hydroxy-6-hydroxymethyldihydropteridine diphosphokinase (HPPK)
   2-Amino-4-hydroxy-6-hydroxymethyl-7,8-dihydropteridine + ATP → 2-Amino-4-hydroxy-6-hydroxymethyl-7,8-dihydropteridine diphosphate + AMP + H+  (cytosol)
   Genes: g.210587.CDS.4514

21. 5-Formethyltetrahydrofolate Cyclo-Ligase (FTHFCL), EC 6.3.3.2
   5-formyltetrahydrofolate(2-) + ATP → ADP + 5,10-Methenyltetrahydrofolate + phosphate  (cytosol)
   Genes: g.210587.CDS.4005 or g.210587.CDS.4533

22. GTP 7, 8-8, 9-Dihydrolase (r0120), EC 3.5.4.16
   GTP + H2O → Formamidopyrimidine nucleoside triphosphate  (cytosol)
   Genes: g.210587.CDS.1622 or g.210587.CDS.2714 or g.210587.CDS.1511

23. Formamidopyrimidine Nucleoside Triphosphate 7, 8-8, 9-Dihydrolase (r0775), EC 3.5.4.16
   Formamidopyrimidine nucleoside triphosphate + H2O → 2,5-Diaminopyrimidine nucleoside triphosphate + Formate + H+  (cytosol)
   Genes: g.210587.CDS.1622 or g.210587.CDS.2714 or g.210587.CDS.1511

24. GTP 7, 8-8, 9-Dihydrolase (r0777), EC 3.5.4.16
   2,5-Diaminopyrimidine nucleoside triphosphate → 2,5-Diamino-6-(5-triphosphoryl-3,4-trihydroxy-2-oxopentyl)- amino-4-oxopyrimidine  (cytosol)
   Genes: g.210587.CDS.1622 or g.210587.CDS.2714 or g.210587.CDS.1511

25. 2-Amino-4-Hydroxy-6- (Erythro-1, 2, 3-Trihydroxypropyl) Dihydropteridine Triphosphate 7, 8-8, 9-Dihydrolase (r0708), EC 3.5.4.16
   7,8-dihydroneopterin 3-triphosphate(4-) + H2O → 2,5-Diamino-6-(5-triphosphoryl-3,4-trihydroxy-2-oxopentyl)- amino-4-oxopyrimidine  (cytosol)
   Genes: g.210587.CDS.1622 or g.210587.CDS.2714 or g.210587.CDS.1511